Urea cycle in Escherichia coli KTE237
Subsystem of AGORA2 Escherichia coli KTE237, a genome-scale metabolic model of Escherichia coli KTE237, version 2.01. It holds 9 reactions and 21 genes.

1. N-acetylglutamate synthase (ACGS), EC 2.3.1.1
   Acetyl-CoA + L-glutamate → N-acetyl-L-glutamate(2-) + Coenzyme A + proton  (cytosol)
   Genes: 1181781.3.3493_1.peg

2. Acetylornithine deacetylase, reversible (ACODAr), EC 3.5.1.14, 3.5.1.16
   N(2)-acetyl-L-ornithine + Water ⇌ Acetate + Ornithine  (cytosol)
   Genes: 1181781.3.1763_14.peg or 1181781.3.2285_10.peg or 1181781.3.3316_14.peg or 1181781.3.4165_8.peg

3. Glycine Amidinotransferase, Cytosolic (GLYAMDTRc), EC 2.1.4.1
   L-arginine + Glycine ⇌ guanidinoacetic acid + Ornithine  (cytosol)
   Genes: A199_RS23665 or WP_001003734.1 or A199_RS01695 or A199_RS19120 or A199_RS10140

4. ornithine carbamoyltransferase (OCBT), EC 2.1.3.3
   Carbamoyl phosphate + Ornithine ⇌ L-citrulline + proton + hydrogenphosphate  (cytosol)
   Genes: 1181781.3.5232_21.peg

5. Ornithine Decarboxylase (ORNDC), EC 4.1.1.17
   proton + Ornithine → Carbon dioxide + Putrescine  (cytosol)
   Genes: (A199_RS07380 or WP_000839794.1 or A199_RS20500 or WP_001550799.1) or (A199_RS08150 or WP_001551577.1)

6. Spermidine Synthase (SPMS), EC 2.5.1.16
   S-Adenosylmethioninamine + Putrescine → 5-Methylthioadenosine + proton + Spermidine  (cytosol)
   Genes: A199_RS23120 or WP_000818425.1

7. N-acetyl-g-glutamyl-phosphate reductase (AGPR), EC 1.2.1.38
   2-acetamido-5-oxopentanoate + Nicotinamide adenine dinucleotide phosphate + hydrogenphosphate ⇌ N-acetyl-L-gamma-glutamyl phosphate(3-) + proton + Nicotinamide adenine dinucleotide phosphate - reduced  (cytosol)
   Genes: 1181781.3.4922_5.peg

8. L-Glutamate 5-Semialdehyde Dehydratase (Spontaneous) (G5SADs)
   L-Glutamate 5-semialdehyde → 1-Pyrroline-5-carboxylate + Water + proton  (cytosol)

9. L-Glutamine:Pyruvate Aminotransferase (r0156), EC 2.6.1.15
   L-glutamine + Pyruvate → 2-oxoglutaramate + L-alanine  (cytosol)
   Genes: WP_001551026.1

Genes: 1181781.3.3493_1.peg, 1181781.3.1763_14.peg, 1181781.3.2285_10.peg, 1181781.3.3316_14.peg, 1181781.3.4165_8.peg, 1181781.3.4922_5.peg, A199_RS23665, WP_001003734.1, A199_RS01695, A199_RS19120, A199_RS10140, 1181781.3.5232_21.peg, A199_RS07380, WP_000839794.1, A199_RS20500, WP_001550799.1, A199_RS08150, WP_001551577.1, A199_RS23120, WP_000818425.1, WP_001551026.1